Model Exported from COBRA Toolbox (emilpaulitz/PCM): MetaCyc:sucrose biosynthesis II
Organism: an organism or community that the file does not name
10 reactions and 3 genes.

1. Phosphoglucomutase, EC 5.4.2.2
   beta-D-glucose 6-phosphate + 0.0395638 prot_G01280 → Glucose 1-phosphate  (chloroplast)
   Genes: ATBla_1_5G50610
   KEGG R08639; MetaNetX MNXR145962

2. Phosphoglucomutase (reversible), EC 5.4.2.2
   Glucose 1-phosphate + 0.11664 prot_G01280 → beta-D-glucose 6-phosphate  (chloroplast)
   Genes: ATBla_1_5G50610
   KEGG R08639; MetaNetX MNXR145962

3. alpha-D-glucose 1,6-phosphomutase, EC 5.4.2.2
   2 H+, proton + Glucose 1-phosphate + 0.11664 prot_G01280 → D-Glucose 6-phosphate  (chloroplast)
   Genes: ATBla_1_5G50610
   KEGG R08639; MetaNetX MNXR145962

4. alpha-D-glucose 1,6-phosphomutase (reversible), EC 5.4.2.2
   D-Glucose 6-phosphate + 0.0395638 prot_G01280 → 2 H+, proton + Glucose 1-phosphate  (chloroplast)
   Genes: ATBla_1_5G50610
   KEGG R08639; MetaNetX MNXR145962

5. UDPG pyrophosphorylase, EC 2.7.7.9
   Uridine triphosphate + H+, proton + Glucose 1-phosphate + 0.0364943 prot_G00715 → Diphosphate, Pyrophosphate + UDP-Glucose  (chloroplast)
   Genes: ATBla_1_3G51550
   Rhea 19889, 19890; KEGG R00289; MetaNetX MNXR152166

6. UDPG pyrophosphorylase (reversible), EC 2.7.7.9
   Diphosphate, Pyrophosphate + UDP-Glucose + 0.0364943 prot_G00715 → Uridine triphosphate + H+, proton + Glucose 1-phosphate  (chloroplast)
   Genes: ATBla_1_3G51550
   Rhea 19889, 19890; KEGG R00289; MetaNetX MNXR152166

7. UDP-glucose:D-fructose-6-phosphate 2-alpha-D-glucosyltransferase, EC 2.4.1.14
   UDP-Glucose + D-Fructose 6-phosphate + 0.44804 prot_standard → Uridine diphosphate + H+, proton + Sucrose 6'-phosphate  (chloroplast)
   Rhea 22172, 22173; KEGG R00766; MetaNetX MNXR152236
   Note: Evidence and GPR from Uniprot or BRENDA

8. sucrose-6F-phosphate phosphohydrolase, EC 3.1.3.24
   H2O, water + Sucrose 6'-phosphate + 0.44804 prot_standard → Orthophosphate + 2 H+, proton + Sucrose  (chloroplast)
   Rhea 19289, 19290; KEGG R00805; MetaNetX MNXR146446
   Note: Evidence and GPR from Uniprot or BRENDA

9. alpha-D-Glucose 6-phosphate ketol-isomerase, EC 5.3.1.9
   alpha-D-Glucose 6-phosphate + 0.00466817 prot_G01139 → D-Fructose 6-phosphate  (chloroplast)
   Genes: ATBla_1_4G31460
   Rhea 11816, 11817; KEGG R02740; MetaNetX MNXR197739

10. alpha-D-Glucose 6-phosphate ketol-isomerase (reversible), EC 5.3.1.9
   D-Fructose 6-phosphate + 0.0239154 prot_G01139 → alpha-D-Glucose 6-phosphate  (chloroplast)
   Genes: ATBla_1_4G31460
   Rhea 11816, 11817; KEGG R02740; MetaNetX MNXR197739